One subsystem of EMBL GEMs Christensenella minuta DSM 22607, a genome-scale metabolic model of Christensenella minuta DSM 22607: 21 reactions and 32 genes.
The model file names no subsystems; reactions are grouped by the subsystem or pathway that their identifiers have in BiGG, VMH, KEGG or MetaCyc, so a group may be only a fragment of its pathway.

reaction | equation | compartment | EC | gene rule | PMID
Alcohol dehydrogenase (ethanol, NADP) | Ethanol + NADP+ <=> Acetaldehyde + H+ + NADPH | cytosol | 1.1.1.1, 1.1.1.184, 1.1.1.2 | B1H56_RS10895 [WP_066519648_1] or B1H56_RS10900 [WP_066520036_1] | -
Enolase | D-Glycerate 2-phosphate <=> H2O + Phosphoenolpyruvate | cytosol | 4.2.1.11 | eno [WP_066518242_1] | -
Pyruvate kinase | ADP + H+ + Phosphoenolpyruvate => ATP + Pyruvate | cytosol | 2.7.1.40 | pyk [WP_066519084_1] | -
L-lactate dehydrogenase | L-Lactate + NAD+ <=> H+ + NADH + Pyruvate | cytosol | 1.1.1.27 | B1H56_RS01470 [WP_066520260_1] | -
Pyruvate-ferredoxin oxidoreductase | CoA + Pyruvate + 2 Oxidized ferredoxin => Acetyl-CoA + CO2 + H+ + 2 Reduced ferredoxin | cytosol | 1.2.7.1, 1.2.7.11 | B1H56_RS04835 [WP_066518337_1] | -
Hexokinase (D-glucose:ATP) | ATP + D-Glucose => ADP + D-Glucose 6-phosphate + H+ | cytosol | 2.7.1.2 | WP_066520776.1 or B1H56_RS02585 [WP_066521466_1] or B1H56_RS01840 [WP_066739727_1] | -
Glucose-6-phosphate isomerase | D-Glucose 6-phosphate <=> D-Fructose 6-phosphate | cytosol | 5.3.1.9 | B1H56_RS05245 [WP_066518178_1] | -
Fructose 6-phosphate aldolase | D-Fructose 6-phosphate <=> Dihydroxyacetone + Glyceraldehyde 3-phosphate | cytosol | 4.1.2 | B1H56_RS11910 [WP_082771092_1] | -
Fructose-bisphosphate aldolase | D-Fructose 1,6-bisphosphate <=> Dihydroxyacetone phosphate + Glyceraldehyde 3-phosphate | cytosol | 4.1.2.13 | B1H56_RS05185 [WP_066518202_1] or fba [WP_066522036_1] or B1H56_RS08580 [WP_066522288_1] or B1H56_RS11720 [WP_066523520_1] | -
Triose-phosphate isomerase | Dihydroxyacetone phosphate <=> Glyceraldehyde 3-phosphate | cytosol | 5.3.1.1 | B1H56_RS08050 [WP_066521711_1] or tpiA [WP_066521713_1] or WP_066739693.1 | -
Glyceraldehyde-3-phosphate dehydrogenase | Glyceraldehyde 3-phosphate + NAD+ + Phosphate <=> 3-Phospho-D-glyceroyl phosphate + H+ + NADH | cytosol | 1.2.1.59 | gap [WP_066522024_1] | -
Phosphoglycerate kinase | 3-Phospho-D-glycerate + ATP <=> 3-Phospho-D-glyceroyl phosphate + ADP | cytosol | 2.7.2.3 | B1H56_RS08050 [WP_066521711_1] | -
Phosphofructokinase | ATP + D-Fructose 6-phosphate => ADP + D-Fructose 1,6-bisphosphate + H+ | cytosol | 2.7.1.11 | B1H56_RS02550 [WP_066521486_1] or pfkA [WP_066521771_1] | -
Fructose-bisphosphatase | D-Fructose 1,6-bisphosphate + H2O => D-Fructose 6-phosphate + Phosphate | cytosol | 3.1.3.11 | B1H56_RS12615 [WP_066521109_1] | -
PEPCK re | GTP + Oxaloacetate => CO2 + GDP + Phosphoenolpyruvate | cytosol | 4.1.1.32 | WP_066521036.1 | -
Phosphoglycerate mutase | D-Glycerate 2-phosphate <=> 3-Phospho-D-glycerate | cytosol | 5.4.2.12 | B1H56_RS04555 [WP_066518454_1] or B1H56_RS02485 [WP_066521513_1] or gpmI [WP_066521716_1] | -
1,4-alpha-glucan branching enzyme (glycogen -> bglycogen) | Glycogen => Branching glycogen | cytosol | 2.4.1.18 | glgB [WP_066518180_1] | -
Glycogen phosphorylase | Branching glycogen + Phosphate => D-Glucose 1-phosphate | cytosol | 2.4.1.1 | B1H56_RS05215 [WP_066518191_1] | -
Glucose-1-phosphate adenylyltransferase | ATP + D-Glucose 1-phosphate + H+ => ADPglucose + Diphosphate | cytosol | 2.7.7.27 | WP_066518181.1 or glgD [WP_066518184_1] | -
Glycogen synthase (ADPGlc) | ADPglucose => ADP + Glycogen + H+ | cytosol | 2.4.1.21 | glgA [WP_066518187_1] or B1H56_RS09900 [WP_066739656_1] | -
Glycogen phosphorylase | Glycogen + Phosphate => D-Glucose 1-phosphate | cytosol | - | glgB [WP_066518180_1] or B1H56_RS05215 [WP_066518191_1] | -

Genes: B1H56_RS10895, B1H56_RS10900, eno, B1H56_RS11910, B1H56_RS05185, fba, B1H56_RS08580, B1H56_RS11720, B1H56_RS12615, gap, glgB, B1H56_RS05215, glgA, B1H56_RS09900, WP_066518181.1, glgD, WP_066520776.1, B1H56_RS02585, B1H56_RS01840, B1H56_RS01470, WP_066521036.1, B1H56_RS02550, pfkA, B1H56_RS05245, B1H56_RS08050, B1H56_RS04555, B1H56_RS02485, gpmI, B1H56_RS04835, pyk, tpiA, WP_066739693.1

Subsystem: Glycolysis / Gluconeogenesis